One subsystem of SRR9222308.asm1 (Gibbons-Lab/2021_microbiome_course_data), a genome-scale metabolic model of an organism or community that the file does not name: 5 reactions and 4 genes.
The model file names no subsystems; reactions are grouped by the subsystem or pathway that their identifiers have in BiGG, VMH, KEGG or MetaCyc, so a group may be only a fragment of its pathway.

1. Geranylgeranyltranstransferase, EC 2.5.1.81
   Geranylgeranyl diphosphate + Isopentenyl diphosphate -> All trans Pentaprenyl diphosphate + Diphosphate  (cytosol)
   Genes: k79_103_77 or k79_104_36 or k79_19_46

2. Trans pentaprenyltranstransferase, EC 2.5.1.-
   Isopentenyl diphosphate + All trans Pentaprenyl diphosphate -> All trans Hexaprenyl diphosphate + Diphosphate  (cytosol)
   Genes: k79_103_77 or k79_104_36

3. Hydroxymethylglutaryl-CoA lyase, EC 4.1.3.4
   Hydroxymethylglutaryl CoA -> Acetoacetate + Acetyl-CoA  (cytosol)

4. MECDPDH4E
   2-C-methyl-D-erythritol 2,4-cyclodiphosphate + Reduced ferredoxin + H+ <-> Oxidized ferredoxin + 1-hydroxy-2-methyl-2-(E)-butenyl 4-diphosphate + H2O  (cytosol)
   Genes: k79_92_90

5. 2C-methyl-D-erythritol 2,4 cyclodiphosphate dehydratase
   2-C-methyl-D-erythritol 2,4-cyclodiphosphate + NADPH -> 1-hydroxy-2-methyl-2-(E)-butenyl 4-diphosphate + H2O + NADP+  (cytosol)
   Genes: k79_92_90

Subsystem: Terpenoid backbone biosynthesis